AGORA2 Staphylococcus aureus M0964: Methionine and cysteine metabolism
Organism: Staphylococcus aureus M0964
19 reactions and 20 genes.

reaction | equation | compartment | EC | gene rule | PMID
5MTHCYST: Methyltransferase | 5 Methyltetrahydropteroyltri L glutamate + S-Adenosyl-L-homocysteine + H+ <=> S-Adenosyl-L-methionine + Tetrahydropteroyltri L glutamate | cytosol | 2.1.1.- | WUM_RS05540 | -
AHCYSNS_r: S-adenosylhomocysteine nucleosidase reversible | S-Adenosyl-L-homocysteine + H2O <=> Adenine + S-Ribosyl-L-homocysteine | cytosol | 3.2.2.9 | WUM_RS11800 and WUM_RS11800 | -
RHCCE: S-ribosylhomocysteine cleavage enzyme | S-Ribosyl-L-homocysteine => 4,5-dihydroxy-2,3-pentanedione + L-homocysteine | cytosol | 4.4.1.21 | WUM_RS14515 | -
CYSTS: Cystathionine Beta-Synthase | L-homocysteine + L-serine => L-cystathionine + H2O | cytosol | 4.2.1.22 | 1169256.3.379_8.peg or 1169256.3.433_5.peg | -
CYSTGL: Cystathionine G-Lyase | L-cystathionine + H2O => 2-Oxobutanoate + L-cysteine + Ammonium | cytosol | 4.4.1.1 | WUM_RS05920 | -
SHSL4r: O-succinylhomoserine lyase (elimination), reversible | H2O + O-Succinyl-L-homoserine <=> 2-Oxobutanoate + H+ + Ammonium + Succinate | cytosol | 4.2.99.9 | WUM_RS05555 | -
SHSL1r: O-succinylhomoserine lyase reversible | L-cysteine + O-Succinyl-L-homoserine <=> L-cystathionine + H+ + Succinate | cytosol | 4.2.99.9 | WUM_RS05555 | -
CYSTL: cystathionine b-lyase | L-cystathionine + H2O => L-homocysteine + Ammonium + Pyruvate | cytosol | 4.4.1.8 | WUM_RS05550 | -
METS: Methionine Synthase | 5-Methyltetrahydrofolate + L-homocysteine => H+ + L-methionine + 5,6,7,8-Tetrahydrofolate | cytosol | 2.1.1.13 | - | -
METAT: Methionine Adenosyltransferase | ATP + H2O + L-methionine => S-Adenosyl-L-methionine + phosphate + Diphosphate | cytosol | 2.5.1.6 | WUM_RS12730 | -
METSOXR1r: L-methionine-S-oxide reductase, reversible | L-Methionine Sulfoxide + Reduced thioredoxin <=> H2O + L-methionine + Oxidized thioredoxin | cytosol | 1.8.4.13, 1.8.4.14 | WUM_RS10650 or WUM_RS17095 | -
CYSS3r: cysteine synthase (Thiosulfate) | O-Acetyl-L-serine + Reduced thioredoxin + thiosulfate(2-) <=> Acetate + L-cysteine + H+ + Sulfite + Oxidized thioredoxin | cytosol | 2.5.1.47 | WUM_RS06195 or WUM_RS04365 | -
CYSDS: Cysteine Desulfhydrase | L-cysteine + H2O => Hydrogen sulfide + Ammonium + Pyruvate | cytosol | 4.4.1.1 | WUM_RS05920 or WUM_RS05550 | -
CYSS: cysteine synthase | O-Acetyl-L-serine + Hydrogen sulfide => Acetate + L-cysteine + H+ | cytosol | 2.5.1.47 | 1169256.3.379_8.peg or 1169256.3.433_5.peg | -
METB1: O-Acetyl-L-homoserine succinate-lyase (adding cysteine) | O-Acetyl-L-homoserine + L-cysteine => Acetate + L-cystathionine + H+ | cytosol | 2.5.1.48 | 1169256.3.305.peg | -
MTHPTGHM: 5 methyltetrahydropteroyltriglutamate homocysteine S methyltransferase | 5 Methyltetrahydropteroyltri L glutamate + L-homocysteine => L-methionine + Tetrahydropteroyltri L glutamate | cytosol | 2.1.1.14 | 1169256.3.302_18.peg | -
HSERTA: homoserine O-trans-acetylase | Acetyl-CoA + L-homoserine <=> O-Acetyl-L-homoserine + CoA | cytosol | 2.3.1.31 | 1169256.3.2657.peg | -
SERATi: Serine acetyltransferase (EC 2.3.1.30) | Acetyl-CoA + L-serine => O-Acetyl-L-serine + CoA | cytosol | 2.3.1.30 | 1169256.3.1293_3.peg or 1169256.3.452_1.peg | -
r0060: L-Serine Ammonia-Lyase Ec:4.3.1.17 | L-serine => Ammonium + Pyruvate | cytosol | 4.3.1.17 | WUM_RS16445 and WUM_RS16450 | -